84110.0 (lanl/friendlyNets): genome-scale metabolic model of Slackia heliotrinireducens
File 84110.0.xml in the GitHub repository lanl/friendlyNets.

The model has 976 reactions, 960 metabolites and 643 genes. Metabolites by compartment: cytosol 865, extracellular space 95.
The model file names no subsystems; reactions are grouped by the subsystem or pathway that their identifiers have in BiGG, VMH, KEGG or MetaCyc, so a group may be only a fragment of its pathway.

Subsystems (reactions, genes):
- Reactions with no subsystem: 227, 206
- Transport: 111, 88
- Exchange and demand reactions: 98, 0
- Purine metabolism: 49, 38
- Pyrimidine metabolism: 33, 23
- Porphyrin and chlorophyll metabolism: 33, 26
- Fatty acid biosynthesis: 27, 14
- Arginine and proline metabolism: 19, 20
- Glycine, serine and threonine metabolism: 19, 18
- Cysteine and methionine metabolism: 17, 22
- Phenylalanine, tyrosine and tryptophan biosynthesis: 15, 11
- Terpenoid backbone biosynthesis: 14, 10
- Pantothenate and CoA biosynthesis: 13, 8
- Lysine biosynthesis: 13, 9
- Ubiquinone and other terpenoid-quinone biosynthesis: 13, 14
- Folate biosynthesis: 12, 8
- Nicotinate and nicotinamide metabolism: 12, 11
- Alanine, aspartate and glutamate metabolism: 12, 23
- Glycolysis / Gluconeogenesis: 11, 15
- Histidine metabolism: 10, 11
- One carbon pool by folate: 10, 10
- Citrate cycle (TCA cycle): 9, 13
- Riboflavin metabolism: 9, 5
- Fatty Acid Degradation: 9, 5
- biotin biosynthesis I: 9, 3
- Amino sugar and nucleotide sugar metabolism: 8, 7
- Peptidoglycan biosynthesis: 7, 5
- Starch and sucrose metabolism: 7, 5
- Pyruvate metabolism: 7, 7
- molybdenum cofactor biosynthesis: 7, 9
- Valine, leucine and isoleucine biosynthesis: 6, 3
- Galactose metabolism: 6, 5
- Pentose phosphate pathway: 5, 6
- Propanoate metabolism: 5, 9
- Biotin metabolism: 5, 1
- Vitamin B6 metabolism: 5, 3
- Benzoate degradation: 4, 5
- superpathway of chorismate metabolism: 4, 4
- Glycerolipid metabolism: 4, 5
- Valine, leucine and isoleucine degradation: 4, 2
- Glyoxylate and dicarboxylate metabolism: 4, 10
- Nitrogen metabolism: 4, 4
- Streptomycin biosynthesis: 3, 3
- Phenylalanine metabolism: 3, 13
- Methane metabolism: 3, 2
- Glycerophospholipid metabolism: 3, 2
- D-Glutamine and D-glutamate metabolism: 3, 3
- ubiquinol-8 biosynthesis (eukaryotic): 3, 0
- superpathway of branched chain amino acid biosynthesis: 3, 0
- glycine biosynthesis II: 3, 0
- Taurine and hypotaurine metabolism: 2, 4
- Lipoic acid metabolism: 2, 1
- Lysine degradation: 2, 1
- Butanoate metabolism: 2, 5
- Glutathione metabolism: 2, 4
- ATP biosynthesis: 2, 8
- adenosylcobalamin biosynthesis II (aerobic): 2, 1
- D-Alanine metabolism: 2, 2
- Thiamine metabolism: 2, 2
- aerobic respiration I (cytochrome c): 2, 10
- Sulfur metabolism: 2, 2
- enterobacterial common antigen biosynthesis: 2, 2
- long-chain fatty acid activation: 2, 4
- bis(guanylyl molybdenum cofactor) biosynthesis: 2, 1
- (aminomethyl)phosphonate degradation: 1, 1
- Fructose and mannose metabolism: 1, 1
- L-lysine biosynthesis I: 1, 1
- Aminoacyl-tRNA biosynthesis: 1, 1
- rubber biosynthesis: 1, 1
- glycerol degradation V: 1, 1
- vancomycin resistance I: 1, 1
- ophiobolin F biosynthesis: 1, 1
- Fatty acid elongation: 1, 1
- Selenocompound metabolism: 1, 1
- Carbon fixation in photosynthetic organisms: 1, 2
- Carbon fixation pathways in prokaryotes: 1, 4
- beta-Alanine metabolism: 1, 1
- Lipopolysaccharide biosynthesis: 1, 3
- 9-decynoate biosynthesis: 1, 3
- guanylyl molybdenum cofactor biosynthesis: 1, 1
- pyruvate fermentation to acetate and lactate I: 1, 1
- S-methyl-5'-thioadenosine degradation III: 1, 1
- bis(tungstenpterin) cofactor biosynthesis: 1, 3
- methylerythritol phosphate pathway I: 1, 1
- glycogen degradation I: 1, 1
- Tryptophan metabolism: 1, 0
- L-lysine degradation VII: 1, 0
- poly(ribitol phosphate) wall teichoic acid biosynthesis I (B. subtilis): 1, 0
- trehalose biosynthesis I: 1, 0
- pyridoxal 5'-phosphate biosynthesis II: 1, 0
- adenosylcobalamin biosynthesis I (anaerobic): 1, 0
- dissimilatory sulfate reduction II (to thiosulfate): 1, 0

Biomass reaction biomass: 0.00719528 Mn2+ + 0.0544956 L-Tryptophan + 0.0251172 Phosphatidylglycerol dioctadecanoyl + 0.00719528 Sulfate + 0.0251172 phosphatidylethanolamine dioctadecanoyl + 0.0251172 Stearoylcardiolipin (B. subtilis) + 0.00719528 Spermidine + 0.00309563 tcam + 0.00719528 Ca2+ + 0.00309563 Stearoyllipoteichoic acid (n=24), linked, D-alanine substituted + 0.00719528 Cl- + 0.0116907 dGTP + 0.00719528 S-Adenosyl-L-methionine + 0.409331 Glycine + 0.176189 L-Phenylalanine + RNA transcription + Protein biosynthesis + 0.00719528 Siroheme + 0.161028 L-Proline + 0.00719528 Calomide + 0.00719528 Tetrahydrofolate + 0.00719528 FAD + 0.0151845 TTP + 0.0424026 GTP + 0.00309563 glycerol teichoic acid (n=45), linked, unsubstituted + 0.11104 L-Tyrosine + 0.186842 L-Threonine + 0.00309563 Stearoyllipoteichoic acid (n=24), linked, unsubstituted + 0.267561 L-Alanine + 0.0261242 CTP + 0.00309563 Stearoyllipoteichoic acid (n=24), linked, glucose substituted + 0.261005 L-Glutamine + 41.2914 ATP + 0.00719528 NADP + 0.056954 L-Cysteine + 0.00719528 Fe2+ + 0.00719528 BIOT + 0.193398 L-Arginine + 0.00719528 Heme + 0.00719528 Putrescine + 0.34746 L-Leucine + 0.00719528 UDP-N-acetylglucosamine + 0.00719528 CoA + 0.00719528 ACP + 0.00309563 Stearoyllipoteichoic acid (n=24), linked, N-acetyl-D-glucosamine + 0.148326 L-Aspartate + 0.00719528 TPP + 0.00309563 glycerol teichoic acid (n=45), linked, D-ala substituted + 0.00719528 Mg + 0.00309563 Bactoprenyl diphosphate + 0.00719528 NAD + DNA replication + 0.261005 L-Glutamate + 0.00309563 Peptidoglycan polymer (n subunits) + 0.0151845 dATP + 0.00719528 FMN + 0.00719528 K+ + 0.216753 L-Serine + 0.00719528 GSH + 0.00719528 Zn2+ + 0.00719528 Menaquinone 8 + 0.307716 L-Valine + 0.148326 L-Asparagine + 41.257 H+ + 0.0819482 L-Histidine + 0.113498 L-Methionine + 0.0116907 dCTP + 0.00719528 Riboflavin + 0.270429 L-Isoleucine + 0.0282247 UTP + 0.00719528 5-Methyltetrahydrofolate + 0.00719528 fe3 + 0.323695 L-Lysine + 0.00719528 10-Formyltetrahydrofolate + 0.00309563 glycerol teichoic acid (n=45), linked, glucose substituted + 0.00719528 Ubiquinone-8 + 0.00719528 Co2+ + 0.00719528 Cu2+ + 0.00719528 Pyridoxal phosphate + 0.00719528 2-Demethylmenaquinone 8 => 0.00719528 Cobinamide + Biomass + 41.2498 Phosphate + 0.00719528 apo-ACP + 0.00719528 Dimethylbenzimidazole + 41.257 ADP + 0.0123825 Peptidoglycan polymer (n-1 subunits) + 45.354 H2O + 0.184897 PPi